Cysteine and methionine metabolism in an organism or community that the file does not name
Subsystem of 699035.5.PATRIC.KEGGprot.bhi (csbl/cdifficile_diet_interactions), a genome-scale metabolic model of an organism or community that the file does not name. It holds 26 reactions and 41 genes.
The model file names no subsystems; reactions are grouped by the subsystem or pathway that their identifiers have in BiGG, VMH, KEGG or MetaCyc, so a group may be only a fragment of its pathway.
Identifiers like cdf:CD630_15950 are KEGG genes, often of other species, which seem to stand in for this genome's matching genes.

reaction | equation | compartment | EC | gene rule | PMID
Serine Acetyltransferase | L-Serine + Acetyl-CoA <=> O-Acetyl-L-serine + CoA | cytosol | 2.3.1.30 | cdf:CD630_15950 or bsym:CIT39_05030 | -
Cysteine Synthase | H2S + O-Acetyl-L-serine => Acetate + L-Cysteine | cytosol | 2.5.1.47, 2.5.1.65 | cdf:CD630_16650 or pfla:Pflav_073950 or cdf:CD630_15940 | -
L-Cysteine Hydrogen-Sulfide-Lyase (Deaminating; Pyruvate-Forming) | H2O + L-Cysteine => NH3 + Pyruvate + H+ + H2S | cytosol | 4.1.99.1, 4.4.1.1, 4.4.1.28 | cdf:CD630_26960 or mvu:Metvu_0638 or cdc:CD196_2575 or fpe:Ferpe_0257 or cdf:CD630_34410 or cdf:CD630_24840 | -
L-Cystine L-Cysteine-Lyase (Deaminating) | L-Cystine + H2O <=> Thiocysteine + NH3 + Pyruvate | cytosol | 4.4.1.1, 4.4.1.8 | cdf:CD630_26960 or cdc:CD196_2575 or fpe:Ferpe_0257 or cdf:CD630_34410 or cdf:CD630_24840 | -
3-Mercaptopyruvate:cyanide sulfurtransferase | Mercaptopyruvate + Sulfite <=> Pyruvate + H2S2O3 | cytosol | 2.8.1.2 | cdf:CD630_15350 | -
O-Acetyl-L-Homoserine:Hydrogen Sulfide S-(3-Amino-3-Carboxypropyl)Transferase | O-Acetyl-L-homoserine + H2S => Acetate + Homocysteine | cytosol | 2.5.1.49, 4.2.99.10 | cdf:CD630_18250 or sha:SH0593 | -
ADENOSYLHOMOCYSTEINASE-RXN | H2O + S-Adenosyl-homocysteine <=> Homocysteine + Adenosine | cytosol | 3.3.1.1 | prg:RB151_009590 | -
5-Methyltetrahydrofolate:L-homocysteine S-methyltransferase | 5-Methyltetrahydrofolate + Homocysteine <=> L-Methionine + Tetrahydrofolate | cytosol | 2.1.1.13 | cdf:CD630_35960 or eel:EUBELI_01383 | -
2-keto-4-methylthiobutyrate transamination | 4-methylthio 2-oxobutyrate + L-Glutamate <=> L-Methionine + 2-Oxoglutarate | cytosol | 2.6.1.5, 2.6.1.57 | cdf:CD630_23820 or mdv:C5Q96_00430 | -
L-Cysteate:2-oxoglutarate aminotransferase | L-Cysteate + 2-Oxoglutarate <=> 3-Sulfopyruvate + L-Glutamate | cytosol | 2.6.1.1 | cdf:CD630_01070 or pdc:CDIF630_03092 or cdf:CD630_13390 | -
3-Sulfino-L-Alanine:2-Oxoglutarate Aminotransferase | 2-Oxoglutarate + 3-Sulfinoalanine <=> 3-Sulfinopyruvate + L-Glutamate | cytosol | 2.6.1.1 | cdf:CD630_01070 or pdc:CDIF630_03092 or cdf:CD630_13390 | -
Methionine Adenosyltransferase | H2O + ATP + L-Methionine => Phosphate + PPi + S-Adenosyl-L-methionine + H+ | cytosol | 2.5.1.6 | cdf:CD630_01300 or tex:Teth514_1243 | -
DNA (cytosine-5-)-methyltransferase | S-Adenosyl-L-methionine + DNA cytosine <=> S-Adenosyl-homocysteine + DNA 5-methylcytosine + H+ | cytosol | 2.1.1.37 | aarg:Aargi30884_20100 or dsw:QR90_05065 or rto:RTO_14860 or sgq:SGLAD_v1c04160 or snp:SPAP_0888 or blau:DQQ01_14690 or kan:IMCC3317_00230 | -
S-Adenosyl-L-homocysteine homocysteinylribohydrolase | H2O + S-Adenosyl-homocysteine <=> S-Ribosylhomocysteine + Adenine | cytosol | 3.2.2.9 | cdf:CD630_26110 | -
5'-methylthioadenosine nucleosidase | H2O + 5-Methylthioadenosine <=> 5-Methylthio-D-ribose + Adenine | cytosol | 3.2.2.16, 3.2.2.9 | cdf:CD630_26110 | -
S-(5-deoxy-D-ribos-5-yl)-L-homocysteine homocysteine-lyase[(4S)-4,5-dihydroxypentan-2,3-dione-forming] | S-Ribosylhomocysteine => N-(3-Oxododecanoyl)homoserine lactone + Homocysteine | cytosol | 4.4.1.21 | cdf:CD630_35980 | -
Adenosylmethionine Decarboxylase | S-Adenosyl-L-methionine + H+ => S-Adenosylmethioninamine + CO2 | cytosol | 4.1.1.50 | cdf:CD630_08890 | -
Putrescine Aminopropyltransferase | Putrescine + S-Adenosylmethioninamine <=> Spermidine + H+ + 5-Methylthioadenosine | cytosol | 2.5.1.16 | cdf:CD630_08900 | -
S-Adenosylmethioninamine:Spermidine 3-Aminopropyltransferase | Spermine + H+ + 5-Methylthioadenosine <=> Spermidine + S-Adenosylmethioninamine | cytosol | 2.5.1.16, 2.5.1.22 | cdf:CD630_08900 | -
L-Methionine methanethiol-lyase (deaminating) | H2O + L-Methionine => 2-Oxobutyrate + MTTL + NH3 | cytosol | 4.4.1.11 | cbi:CLJ_B0032 or cdf:CD630_35770 | -
3-Sulfino-L-alanine 4-carboxy-lyase | 3-Sulfinoalanine + H+ <=> Sulfur dioxide + L-Alanine | cytosol | 4.1.1.12 | cdf:CD630_25150 | -
Beta-cystathionase | (2R)-2-azaniumyl-4-{[(2R)-2-azaniumyl-2-carboxylatoethyl]sulfanyl}butanoate + H2O => NH3 + Pyruvate + Homocysteine | cytosol | 4.4.1.8 | cdf:CD630_26960 or cdc:CD196_2575 or fpe:Ferpe_0257 or cdf:CD630_34410 or cdf:CD630_24840 | -
Homoserine O-Succinyltransferase | Succinyl-CoA + L-Homoserine => O-Succinyl-L-homoserine + CoA | cytosol | 2.3.1.46 | cdf:CD630_18260 | -
Acetyl-CoA:L-homoserine O-acetyltransferase | Acetyl-CoA + L-Homoserine => CoA + O-Acetyl-L-homoserine | cytosol | 2.3.1.31 | cdf:CD630_18260 | -
L-Serine hydro-lyase (deaminating) | L-Serine <=> Dehydroalanine + H2O | cytosol | 4.3.1.17 | cdf:CD630_32220 | -
3-Mercaptolactate:NAD+ oxidoreductase | 3-Mercaptolactate + NAD <=> NADH + H+ + Mercaptopyruvate | cytosol | 1.1.1.27 | cdc:CD196_2027 | -

Genes: aarg:Aargi30884_20100, dsw:QR90_05065, rto:RTO_14860, sgq:SGLAD_v1c04160, snp:SPAP_0888, blau:DQQ01_14690, kan:IMCC3317_00230, prg:RB151_009590, cdf:CD630_15950, bsym:CIT39_05030, cdf:CD630_25150, cdf:CD630_23820, mdv:C5Q96_00430, cdf:CD630_01300, tex:Teth514_1243, cbi:CLJ_B0032, cdf:CD630_35770, cdf:CD630_01070, pdc:CDIF630_03092, cdf:CD630_13390, cdf:CD630_26960, mvu:Metvu_0638, cdc:CD196_2575, fpe:Ferpe_0257, cdf:CD630_34410, cdf:CD630_24840, cdf:CD630_35980, cdf:CD630_16650, pfla:Pflav_073950, cdf:CD630_15940, cdf:CD630_08890, cdf:CD630_18250, sha:SH0593, cdf:CD630_35960, eel:EUBELI_01383, cdf:CD630_18260, cdf:CD630_32220, cdf:CD630_15350, cdf:CD630_26110, cdc:CD196_2027, cdf:CD630_08900